E. coli pyk5h (JBEI/jqmm): Exchange and demand reactions
Organism: Escherichia coli str. K-12 substr. MG1655
141 reactions.

Boundary reactions, extracellular space, leaves the system: S Propane 1 2 diol; 1 5 Diaminopentane; meso 2 6 Diaminoheptanedioate; 2 Dehydro 3 deoxy D gluconate; 3 hydroxycinnamic acid; 3 3 hydroxy phenyl propionate; 4 Aminobutanoate; Acetoacetate; Acetaldehyde; N Acetyl D glucosamine; N Acetyl D mannosamine; N Acetylneuraminate; Adenine; Adenosine; 2 Oxoglutarate; D Alanine; L Alanine; Allantoin; AMP; L Arabinose; L Arginine; L Asparagine; L Aspartate; Butyrate n C40; Cob I alamin; Choline; Citrate; L Carnitine; Cytosine; Cyanate CNO; L Cysteine; Cytidine; Deoxyadenosine; Deoxycytidine; Deoxyguanosine; Dihydroxyacetone; Deoxyinosine; Dimethyl sulfide; Dimethyl sulfoxide; Deoxyuridine; Ethanol; Formate; D Fructose; L Fucose 1 phosphate; L Fucose; Fumarate; D Glucose 6 phosphate; D Galactose; D Galactarate; D Galactonate; Galactitol; D Galacturonate; D Glucosamine; gamma butyrobetaine; D Gluconate; D Glucarate; D Glucuronate; L Glutamine; L Glutamate; Glycine; D Glyceraldehyde; Glycine betaine; Glycerol; Glycerol 3 phosphate; Glycolate; Guanosine; Guanine; Hexadecanoate n C160; L Histidine; Hypoxanthine; L Idonate; L Isoleucine; Indole; Inosine; D Lactate; L Lactate; Lactose; L Leucine; L Lysine; L Malate; Maltose; Maltohexaose; Maltopentaose; Maltotriose; Maltotetraose; D Mannose; D Mannose 6 phosphate; Melibiose; D Methionine; L Methionine; D Mannitol; Nicotinate; Nicotinamide adenine dinucleotide; NMN; Nitrite; Nitrate; octadecanoate n C180; Ornithine; L Phenylalanine; R Pantothenate; Phenylpropanoate; L Proline; Putrescine; Pyruvate; D Ribose; L Rhamnose; D Sorbitol; D Serine; L Serine; Spermidine; Succinate; Sucrose; L tartrate; Taurine; Thiamin; L Threonine; Thymidine; trimethylamine; Trimethylamine N oxide; Trehalose; L Tryptophan; Thiosulfate; tetradecanoate n C140; L Tyrosine; Uracil; Urea; Uridine; L Valine; Xanthine; Xanthosine; D Xylose.
Boundary reactions, extracellular space, both ways: CO2; Fe2; H; H2O; potassium; Sodium; Ammonium; O2; Phosphate; Sulfate.